# 2-Oxocarboxylic acid metabolism - Bradyrhizobium brasilense CB627
KEGG pathway bbra01210
Organism: Bradyrhizobium brasilense CB627 (Prokaryotes > Bacteria > Alphaproteobacteria > Bradyrhizobium)
Genes are placed on KEGG's reference pathway by orthology. The organism may not use every step.
Class: Pathway map

Valine/isoleucine biosynthesis, pyruvate => valine / 2-oxobutanoate => isoleucine (module M00019, complete in this genome)
1. Pyruvate => (S)-2-Acetolactate. (S)-2-Acetolactate + CO2 <=> 2 Pyruvate (R00226, EC 2.2.1.6). Catalysed by acetolactate synthase I/II/III large subunit: QA636_10470, QA636_10815, QA636_13650, QA636_26650, QA636_30560, QA636_34870, QA636_34995, QA636_35245; acetolactate synthase I/III small subunit: ilvN (QA636_13660).
2. (S)-2-Acetolactate <=> 3-Hydroxy-3-methyl-2-oxobutanoic acid (R05071, EC 1.1.1.86). Catalysed by ketol-acid reductoisomerase: ilvC (QA636_13680).
3. 3-Hydroxy-3-methyl-2-oxobutanoic acid => (R)-2,3-Dihydroxy-3-methylbutanoate. (R)-2,3-Dihydroxy-3-methylbutanoate + NADP+ <=> 3-Hydroxy-3-methyl-2-oxobutanoic acid + NADPH + H+ (R04440, EC 1.1.1.86). Catalysed by ketol-acid reductoisomerase: ilvC.
Alternative to steps 2-3: (S)-2-Acetolactate => (R)-2,3-Dihydroxy-3-methylbutanoate. (R)-2,3-Dihydroxy-3-methylbutanoate + NADP+ <=> (S)-2-Acetolactate + NADPH + H+ (R04439, EC 1.1.1.86). Catalysed by ketol-acid reductoisomerase: ilvC.
4. (R)-2,3-Dihydroxy-3-methylbutanoate => 3-Methyl-2-oxobutanoic acid. (R)-2,3-Dihydroxy-3-methylbutanoate <=> 3-Methyl-2-oxobutanoic acid + H2O (R04441, EC 4.2.1.9). Catalysed by dihydroxy-acid dehydratase: ilvD (QA636_23555), ilvD (QA636_29280).
5. 3-Methyl-2-oxobutanoic acid <=> L-Valine. L-Valine + 2-Oxoglutarate <=> 3-Methyl-2-oxobutanoic acid + L-Glutamate (R01214, EC 2.6.1.42). Catalysed by branched-chain amino acid aminotransferase: QA636_36970.
6. New starting compound: 2-Oxobutanoate => (S)-2-Aceto-2-hydroxybutanoate. Pyruvate + 2-Oxobutanoate <=> (S)-2-Aceto-2-hydroxybutanoate + CO2 (R08648, EC 2.2.1.6). Catalysed by acetolactate synthase I/II/III large subunit: QA636_10470, QA636_10815, QA636_13650, QA636_26650, QA636_30560, QA636_34870, QA636_34995, QA636_35245; acetolactate synthase I/III small subunit: ilvN.
7. (S)-2-Aceto-2-hydroxybutanoate <=> (R)-3-Hydroxy-3-methyl-2-oxopentanoate (R05069, EC 1.1.1.86). Catalysed by ketol-acid reductoisomerase: ilvC.
8. (R)-3-Hydroxy-3-methyl-2-oxopentanoate => (R)-2,3-Dihydroxy-3-methylpentanoate. (R)-2,3-Dihydroxy-3-methylpentanoate + NADP+ <=> (R)-3-Hydroxy-3-methyl-2-oxopentanoate + NADPH + H+ (R05068, EC 1.1.1.86). Catalysed by ketol-acid reductoisomerase: ilvC.
9. (R)-2,3-Dihydroxy-3-methylpentanoate => (S)-3-Methyl-2-oxopentanoic acid. (R)-2,3-Dihydroxy-3-methylpentanoate <=> (S)-3-Methyl-2-oxopentanoic acid + H2O (R05070, EC 4.2.1.9). Catalysed by dihydroxy-acid dehydratase: ilvD.
10. (S)-3-Methyl-2-oxopentanoic acid <=> L-Isoleucine. L-Isoleucine + 2-Oxoglutarate <=> (S)-3-Methyl-2-oxopentanoic acid + L-Glutamate (R02199, EC 2.6.1.42). Catalysed by branched-chain amino acid aminotransferase: QA636_36970.

Citrate cycle, first carbon oxidation, oxaloacetate => 2-oxoglutarate (module M00010, complete in this genome)
1. Oxaloacetate + Acetyl-CoA => Citrate. Citrate + CoA <=> Acetyl-CoA + H2O + Oxaloacetate (R00351, EC 2.3.3.1). Catalysed by citrate synthase: gltA (QA636_21760), QA636_41640, QA636_41645.
2. Citrate => Isocitrate. Citrate <=> cis-Aconitate + H2O (R01325, EC 4.2.1.3). Catalysed by aconitate hydratase A / 2-methylisocitrate dehydratase: acnA (QA636_02075). Then: Isocitrate <=> cis-Aconitate + H2O (R01900, EC 4.2.1.3). Catalysed by aconitate hydratase A / 2-methylisocitrate dehydratase: acnA. Alternatively: Citrate <=> Isocitrate (R01324, EC 4.2.1.3). Catalysed by aconitate hydratase A / 2-methylisocitrate dehydratase: acnA.
3. Isocitrate => 2-Oxoglutarate. Isocitrate + NADP+ <=> Oxalosuccinate + NADPH + H+ (R01899, EC 1.1.1.42). Catalysed by isocitrate dehydrogenase: QA636_17270. Then: Oxalosuccinate <=> 2-Oxoglutarate + CO2 (R00268, EC 1.1.1.42). Catalysed by isocitrate dehydrogenase: QA636_17270. Alternatively: Isocitrate + NADP+ <=> 2-Oxoglutarate + CO2 + NADPH + H+ (R00267, EC 1.1.1.42). Catalysed by isocitrate dehydrogenase: QA636_17270.

Ornithine biosynthesis, glutamate => ornithine (module M00028, complete in this genome)
1. L-Glutamate => N-Acetyl-L-glutamate. Acetyl-CoA + L-Glutamate <=> CoA + N-Acetyl-L-glutamate (R00259, EC 2.3.1.1). Catalysed by glutamate N-acetyltransferase / amino-acid N-acetyltransferase: argJ (QA636_41790).
2. N-Acetyl-L-glutamate => N-Acetyl-L-glutamate 5-phosphate. ATP + N-Acetyl-L-glutamate <=> ADP + N-Acetyl-L-glutamate 5-phosphate (R02649, EC 2.7.2.8). Catalysed by acetylglutamate kinase: argB (QA636_03655).
3. N-Acetyl-L-glutamate 5-phosphate => N-Acetyl-L-glutamate 5-semialdehyde. N-Acetyl-L-glutamate 5-semialdehyde + Orthophosphate + NADP+ <=> N-Acetyl-L-glutamate 5-phosphate + NADPH + H+ (R03443, EC 1.2.1.38). Catalysed by N-acetyl-gamma-glutamyl-phosphate reductase: argC (QA636_23895), argC (QA636_23900).
4. N-Acetyl-L-glutamate 5-semialdehyde => N-Acetylornithine. N-Acetylornithine + 2-Oxoglutarate <=> N-Acetyl-L-glutamate 5-semialdehyde + L-Glutamate (R02283, EC 2.6.1.11). Catalysed by acetylornithine/N-succinyldiaminopimelate aminotransferase: QA636_04430, QA636_22905.
5. N-Acetylornithine => L-Ornithine. N-Acetylornithine + H2O <=> Acetate + L-Ornithine (R00669, EC 3.5.1.16). Catalysed by acetylornithine deacetylase: QA636_02615, argE (QA636_19120), QA636_24735. Alternatively: N-Acetylornithine + L-Glutamate <=> L-Ornithine + N-Acetyl-L-glutamate (R02282, EC 2.3.1.35). Catalysed by glutamate N-acetyltransferase / amino-acid N-acetyltransferase: argJ.

Leucine biosynthesis, 2-oxoisovalerate => 2-oxoisocaproate (module M00432, complete in this genome)
1. 3-Methyl-2-oxobutanoic acid + Acetyl-CoA => alpha-Isopropylmalate. alpha-Isopropylmalate + CoA <=> Acetyl-CoA + 3-Methyl-2-oxobutanoic acid + H2O (R01213, EC 2.3.3.13). Catalysed by 2-isopropylmalate synthase: QA636_13885, cimA (QA636_26775).
2. alpha-Isopropylmalate => (2R,3S)-3-Isopropylmalate. alpha-Isopropylmalate <=> 2-Isopropylmaleate + H2O (R03968, EC 4.2.1.33). Catalysed by 3-isopropylmalate/(R)-2-methylmalate dehydratase large subunit: leuC (QA636_01960), leuC (QA636_08950), QA636_34920; 3-isopropylmalate/(R)-2-methylmalate dehydratase small subunit: leuD (QA636_01920), leuD (QA636_08955), QA636_34915. Then: (2R,3S)-3-Isopropylmalate <=> 2-Isopropylmaleate + H2O (R04001, EC 4.2.1.33). Catalysed by 3-isopropylmalate/(R)-2-methylmalate dehydratase large subunit: leuC, QA636_34920; 3-isopropylmalate/(R)-2-methylmalate dehydratase small subunit: leuD, QA636_34915.
3. (2R,3S)-3-Isopropylmalate => 4-Methyl-2-oxopentanoate. (2R,3S)-3-Isopropylmalate + NAD+ <=> (2S)-2-Isopropyl-3-oxosuccinate + NADH + H+ (R04426, EC 1.1.1.85). Catalysed by 3-isopropylmalate dehydrogenase: leuB (QA636_01880), leuB (QA636_08960), QA636_31400. Then: 4-Methyl-2-oxopentanoate + CO2 <=> (2S)-2-Isopropyl-3-oxosuccinate (R01652). Non-enzymatic.

Ectoine biosynthesis, aspartate => ectoine (module M00033, complete in this genome)
1. L-Aspartate => 4-Phospho-L-aspartate. ATP + L-Aspartate <=> ADP + 4-Phospho-L-aspartate (R00480, EC 2.7.2.4). Catalysed by aspartate kinase: QA636_18250, QA636_41850.
2. 4-Phospho-L-aspartate => L-Aspartate 4-semialdehyde. L-Aspartate 4-semialdehyde + Orthophosphate + NADP+ <=> 4-Phospho-L-aspartate + NADPH + H+ (R02291, EC 1.2.1.11). Catalysed by aspartate-semialdehyde dehydrogenase: QA636_01895, QA636_23230.
3. L-Aspartate 4-semialdehyde => L-2,4-Diaminobutanoate. L-Glutamate + L-Aspartate 4-semialdehyde <=> 2-Oxoglutarate + L-2,4-Diaminobutanoate (R06977, EC 2.6.1.76). Catalysed by diaminobutyrate-2-oxoglutarate transaminase: ectB (QA636_05165), ectB (QA636_34390).
4. L-2,4-Diaminobutanoate => N(gamma)-Acetyldiaminobutyrate. L-2,4-Diaminobutanoate + Acetyl-CoA <=> N(gamma)-Acetyldiaminobutyrate + CoA (R06978, EC 2.3.1.178). Catalysed by L-2,4-diaminobutyric acid acetyltransferase: ectA (QA636_05170).
5. N(gamma)-Acetyldiaminobutyrate => Ectoine. N(gamma)-Acetyldiaminobutyrate <=> H2O + Ectoine (R06979, EC 4.2.1.108). Catalysed by L-ectoine synthase: QA636_05160.

Isoleucine biosynthesis, pyruvate => 2-oxobutanoate (module M00535, partly present)
1. Pyruvate => (R)-2-Methylmalate. Reaction R07399. No gene is listed for this step.
2. (R)-2-Methylmalate => 2-Methylmaleate. (R)-2-Methylmalate <=> 2-Methylmaleate + H2O (R03896, EC 4.2.1.35). Catalysed by 3-isopropylmalate/(R)-2-methylmalate dehydratase large subunit: leuC, QA636_34920; 3-isopropylmalate/(R)-2-methylmalate dehydratase small subunit: leuD, QA636_34915.
3. 2-Methylmaleate => D-erythro-3-Methylmalate. 2-Methylmaleate + H2O <=> D-erythro-3-Methylmalate (R03898, EC 4.2.1.35). Catalysed by 3-isopropylmalate/(R)-2-methylmalate dehydratase large subunit: leuC, QA636_34920; 3-isopropylmalate/(R)-2-methylmalate dehydratase small subunit: leuD, QA636_34915.
4. D-erythro-3-Methylmalate => 2-Oxobutanoate. 2-Oxobutanoate + CO2 + NADH + H+ <=> D-erythro-3-Methylmalate + NAD+ (R00994, EC 1.1.1.85). Catalysed by 3-isopropylmalate dehydrogenase: leuB, QA636_31400.

Further reactions
Links 2-Oxoglutarate + L-Phenylalanine and L-Glutamate + Phenylpyruvate. L-Phenylalanine + 2-Oxoglutarate <=> Phenylpyruvate + L-Glutamate (R00694, EC 2.6.1.1). Catalysed by aspartate aminotransferase: QA636_05675, QA636_06740.
Links 2-Oxoglutarate + L-Tyrosine and L-Glutamate + 3-(4-Hydroxyphenyl)pyruvate. L-Tyrosine + 2-Oxoglutarate <=> 3-(4-Hydroxyphenyl)pyruvate + L-Glutamate (R00734, EC 2.6.1.1). Catalysed by aspartate aminotransferase: QA636_05675, QA636_06740.
2-Oxoglutarate => Succinyl-CoA. 2 Reduced ferredoxin + Succinyl-CoA + CO2 + 2 H+ <=> 2 Oxidized ferredoxin + 2-Oxoglutarate + CoA (R01197, EC 1.2.7.11, 1.2.7.3). Catalysed by 2-oxoglutarate/2-oxoacid ferredoxin oxidoreductase subunit alpha: QA636_12555; 2-oxoglutarate/2-oxoacid ferredoxin oxidoreductase subunit beta: QA636_12550.
2-Oxoglutarate => Succinyl-CoA. 2-Oxoglutarate + CoA + NAD+ <=> Succinyl-CoA + CO2 + NADH + H+ (R08549, EC 1.2.1.105). Catalysed by 2-oxoglutarate dehydrogenase E1 component: QA636_02140; dihydrolipoyl dehydrogenase: lpdA (QA636_02155), lpdA (QA636_22030); 2-oxoglutarate dehydrogenase E2 component (dihydrolipoamide succinyltransferase): odhB (QA636_02145).
2-Oxoadipate => Glutaryl-CoA. 2-Oxoadipate + CoA + NAD+ <=> Glutaryl-CoA + CO2 + NADH + H+ (R01933, EC 1.2.1.-). Catalysed by dihydrolipoyl dehydrogenase: lpdA; 2-oxoglutarate dehydrogenase E2 component (dihydrolipoamide succinyltransferase): odhB.
2-Oxoadipate <=> L-2-Aminoadipate. L-2-Aminoadipate + 2-Oxoglutarate <=> 2-Oxoadipate + L-Glutamate (R01939, EC 2.6.1.39). Catalysed by 2-aminoadipate transaminase: QA636_32435.
Pyruvate => Acetyl-CoA. Pyruvate + CoA + NAD+ <=> Acetyl-CoA + CO2 + NADH + H+ (R00209, EC 1.2.1.104). Catalysed by pyruvate dehydrogenase E1 component subunit alpha: pdhA (QA636_22000); pyruvate dehydrogenase E1 component subunit beta: QA636_22005; pyruvate dehydrogenase E1 component: QA636_31265; dihydrolipoyl dehydrogenase: lpdA; pyruvate dehydrogenase E2 component (dihydrolipoyllysine-residue acetyltransferase): QA636_22015.
Pyruvate => Acetyl-CoA. 2 Reduced ferredoxin + Acetyl-CoA + CO2 + 2 H+ <=> 2 Oxidized ferredoxin + Pyruvate + CoA (R01196, EC 1.2.7.11). Catalysed by 2-oxoglutarate/2-oxoacid ferredoxin oxidoreductase subunit alpha: QA636_12555; 2-oxoglutarate/2-oxoacid ferredoxin oxidoreductase subunit beta: QA636_12550.
3-Methyl-2-oxobutanoic acid => 2-Methylpropanoyl-CoA. 3-Methyl-2-oxobutanoic acid + CoA + NAD+ <=> 2-Methylpropanoyl-CoA + CO2 + NADH + H+ (R01210, EC 1.2.1.25). Catalysed by 2-oxoisovalerate dehydrogenase E1 component subunit alpha: pdhA (QA636_17970); 2-oxoisovalerate dehydrogenase E1 component subunit beta: QA636_17975; dihydrolipoyl dehydrogenase: lpdA; 2-oxoisovalerate dehydrogenase E2 component (dihydrolipoyl transacylase): QA636_17980.
2-Oxobutanoate <=> (S)-2-Aminobutanoate. (S)-2-Aminobutanoate + 2-Oxoglutarate <=> 2-Oxobutanoate + L-Glutamate (R10991, EC 2.6.1.42). Catalysed by branched-chain amino acid aminotransferase: QA636_36970.
(S)-3-Methyl-2-oxopentanoic acid => (S)-2-Methylbutanoyl-CoA. (S)-3-Methyl-2-oxopentanoic acid + CoA + NAD+ <=> (S)-2-Methylbutanoyl-CoA + CO2 + NADH + H+ (R03171, EC 1.2.1.25). Catalysed by 2-oxoisovalerate dehydrogenase E1 component subunit alpha: pdhA; 2-oxoisovalerate dehydrogenase E1 component subunit beta: QA636_17975; dihydrolipoyl dehydrogenase: lpdA; 2-oxoisovalerate dehydrogenase E2 component (dihydrolipoyl transacylase): QA636_17980.
Oxaloacetate <=> L-Aspartate. L-Aspartate + 2-Oxoglutarate <=> Oxaloacetate + L-Glutamate (R00355, EC 2.6.1.1). Catalysed by aspartate aminotransferase: QA636_05675, QA636_06740.
alpha-Isopropylmalate => (2R,3S)-3-Isopropylmalate. (2R,3S)-3-Isopropylmalate <=> alpha-Isopropylmalate (R10170, EC 4.2.1.33). Catalysed by 3-isopropylmalate/(R)-2-methylmalate dehydratase large subunit: leuC, QA636_34920; 3-isopropylmalate/(R)-2-methylmalate dehydratase small subunit: leuD, QA636_34915.
(2R,3S)-3-Isopropylmalate => 4-Methyl-2-oxopentanoate. (2R,3S)-3-Isopropylmalate + NAD+ <=> 4-Methyl-2-oxopentanoate + CO2 + NADH + H+ (R10052, EC 1.1.1.85). Catalysed by 3-isopropylmalate dehydrogenase: leuB, QA636_31400.
4-Methyl-2-oxopentanoate <=> L-Leucine. L-Leucine + 2-Oxoglutarate <=> 4-Methyl-2-oxopentanoate + L-Glutamate (R01090, EC 2.6.1.42). Catalysed by branched-chain amino acid aminotransferase: QA636_36970.
4-Methyl-2-oxopentanoate => 3-Methylbutanoyl-CoA. 4-Methyl-2-oxopentanoate + CoA + NAD+ <=> 3-Methylbutanoyl-CoA + CO2 + NADH + H+ (R01651, EC 1.2.1.25). Catalysed by 2-oxoisovalerate dehydrogenase E1 component subunit alpha: pdhA; 2-oxoisovalerate dehydrogenase E1 component subunit beta: QA636_17975; dihydrolipoyl dehydrogenase: lpdA; 2-oxoisovalerate dehydrogenase E2 component (dihydrolipoyl transacylase): QA636_17980.
L-Alanine <=> Pyruvate. L-Alanine + Glyoxylate <=> Pyruvate + Glycine (R00369, EC 2.6.1.44, 2.6.1.-). Catalysed by alanine-glyoxylate transaminase / serine-glyoxylate transaminase / serine-pyruvate transaminase: QA636_02540, QA636_15750, QA636_15760; 2-aminoadipate transaminase: QA636_32435.
2-(2'-Methylthio)ethylmalic acid <=> 3-(2'-Methylthio)ethylmalic acid (R08620, EC 4.2.1.170). Catalysed by 3-isopropylmalate/(R)-2-methylmalate dehydratase large subunit: leuC, QA636_34920.
Links 2-Oxo-5-methylthiopentanoic acid and Homomethionine. 2-Oxo-5-methylthiopentanoic acid + L-Amino acid <=> Homomethionine + 2-Oxo acid (R08622, EC 2.6.1.-). Catalysed by branched-chain amino acid aminotransferase: QA636_36970.
2-(3'-Methylthio)propylmalic acid <=> 3-(3'-Methylthio)propylmalic acid (R08624, EC 4.2.1.170). Catalysed by 3-isopropylmalate/(R)-2-methylmalate dehydratase large subunit: leuC, QA636_34920.
Links 2-Oxo-6-methylthiohexanoic acid and Dihomomethionine. 2-Oxo-6-methylthiohexanoic acid + L-Amino acid <=> Dihomomethionine + 2-Oxo acid (R08626, EC 2.6.1.-). Catalysed by branched-chain amino acid aminotransferase: QA636_36970.
2-(4'-Methylthio)butylmalic acid <=> 3-(4'-Methylthio)butylmalic acid (R08628, EC 4.2.1.170). Catalysed by 3-isopropylmalate/(R)-2-methylmalate dehydratase large subunit: leuC, QA636_34920.
2-(5'-Methylthio)pentylmalic acid <=> 3-(5'-Methylthio)pentylmalic acid (R08634, EC 4.2.1.170). Catalysed by 3-isopropylmalate/(R)-2-methylmalate dehydratase large subunit: leuC, QA636_34920.
2-(6'-Methylthio)hexylmalic acid <=> 3-(6'-Methylthio)hexylmalic acid (R08641, EC 4.2.1.170). Catalysed by 3-isopropylmalate/(R)-2-methylmalate dehydratase large subunit: leuC, QA636_34920.
2-(7'-Methylthio)heptylmalic acid <=> 3-(7'-Methylthio)heptylmalic acid (R08645, EC 4.2.1.170). Catalysed by 3-isopropylmalate/(R)-2-methylmalate dehydratase large subunit: leuC, QA636_34920.

Modules complete in this genome
Valine/isoleucine biosynthesis, pyruvate => valine / 2-oxobutanoate => isoleucine (M00019)
Ornithine biosynthesis, glutamate => ornithine (M00028)
Ectoine biosynthesis, aspartate => ectoine (M00033)
Citrate cycle, first carbon oxidation, oxaloacetate => 2-oxoglutarate (M00010)
Citrate cycle, second carbon oxidation, 2-oxoglutarate => oxaloacetate (M00011)
Leucine biosynthesis, 2-oxoisovalerate => 2-oxoisocaproate (M00432)
Pyruvate oxidation, pyruvate => acetyl-CoA (M00307)
